One subsystem of akk_GCF_018847135.1 (Zhangjyfree/fast-mic-manuscript), a genome-scale metabolic model of an organism or community that the file does not name: 7 reactions and 5 genes.

reaction | equation | compartment | EC | gene rule | PMID
pyruvate:NAD+ 2-oxidoreductase (CoA-acetylating) | Pyruvate + NAD + CoA => CO2 + NADH + Acetyl-CoA | cytosol | 1.8.1.4 | NZ_CP072025_1_1037 | -
glycine synthase | NAD + Glycine + Tetrahydrofolate => CO2 + NH3 + NADH + 5-10-Methylenetetrahydrofolate | cytosol | 1.4.4.2 | NZ_CP072025_1_504 | -
Dihydrolipoamide:NAD+ oxidoreductase | NAD + Dihydrolipoamide <=> H+ + NADH + Lipoamide | cytosol | 1.8.1.4 | NZ_CP072025_1_1875 | -
2-oxoadipate dehydrogenase complex | H+ + NAD + CoA + 2-Oxoadipate => CO2 + NADH + Glutaryl-CoA | cytosol | 1.2.4.2 | NZ_CP072025_1_1875 or NZ_CP072025_1_1878 or NZ_CP072025_1_1879 | -
dihydrolipoylprotein:NAD+ oxidoreductase | NAD + Dihydrolipolprotein <=> H+ + NADH + Lipoylprotein | cytosol | 1.8.1.4 | NZ_CP072025_1_1875 | -
2-Oxoglutarate dehydrogenase complex | NAD + CoA + 2-Oxoglutarate => CO2 + NADH + Succinyl-CoA | cytosol | 1.2.4.2 | NZ_CP072025_1_1875 or NZ_CP072025_1_1878 or NZ_CP072025_1_1879 | -
enzyme N6-(dihydrolipoyl)lysine:NAD+ oxidoreductase | NAD + Dihydrolipoamide-E <=> H+ + NADH + Enzyme N6-(lipoyl)lysine | cytosol | 1.8.1.4 | NZ_CP072025_1_1875 | -

Subsystem: 2-oxoisovalerate decarboxylation to isobutanoyl-CoA